Phospholipid Biosynthesis CL(15:0/15:1(9Z)/16:1(11Z)/20:1(11Z)) (PW760897)

Organism: Escherichia coli
Category: Metabolic

Description
Phospholipids are membrane components in E. coli. The major phospholipids of E. coli are phosphatidylethanolamine, phosphatidylglycerol and cardiolipin. All phospholipids contain sn-glycerol-3-phosphate esterified with fatty acids at the sn-1 and sn-2 positions. The reaction starts from a glycerone phosphate (dihydroxyacetone phosphate) produced in glycolysis. The glycerone phosphate is transformed to a sn-glycerol 3-phosphate (glycerol 3 phosphate) by NADPH driven glycerol-3-phosphate dehydrogenase. Sn-glycerol 3-phosphate is transformed to a 1-acyl-sn-glycerol 3-phosphate(1-oleyl-2-lyso-phosphatidate , 1-palmitoylglycerol 3-phosphate , 1-stearoyl-sn-glycerol 3-phosphate). This can be achieve by a sn-glycerol-3-phosphate 1-0-acyltransferase that interacts either with a long-chain acyl-CoA or with an acyl-[acp]. The 1-acyl-sn-glycerol 3-phosphate is transformed into a 1,2-diacyl-sn-glycerol 3-phosphate through a 1-acylglycerol-3-phosphate O-acyltransferase. This compound is then converted into a CPD-diacylglycerol through a CTP (phosphatidate cytididyltransferase. CPD-diacylglycerol can be transformed either to a L-1-phosphatidylserine or a L-1-phosphatidylglycerol-phosphate through a phosphatidylserine synthase or a phosphatidylglycerophosphate synthase respectively. The L-1-phosphatidylserine transforms into L-1-phosphatidylethanolamine through a phosphatidylserine decarboxylase, o the other hand L-1-phosphatidylglycerol-phosphate gets transformed into a L-1-phosphatidyl-glycerol through a phosphatidylglycerophosphatase. These 2 products combines produce a cardiolipin and a ethanolamine. The L-1 phosphatidyl-glycerol can also interact with cardiolipin synthase resulting in a glycerol and a cardiolipin.

References
PMID 26443744